One subsystem of AGORA2 Salmonella enterica subsp enterica serovar Enteritidis str 648900 1 16, a genome-scale metabolic model of Salmonella enterica subsp enterica serovar Enteritidis str 648900 1 16, version 2.01: 218 reactions and 110 genes.

1. Demand for ATP, Cytosolic
   ATP + H2O -> ADP + H+ + phosphate  (cytosol)

2. DNA replication
   -> DNA replication  (cytosol)
   Genes: (SEEE0116_RS40175 or WP_000059095.1) and SEEE0116_RS45940 and unknown genes and SEEE0116_RS40870 and SEEE0116_RS43565 and (SEEE0116_RS28820 or WP_000513597.1) and SEEE0116_RS45975 and SEEE0116_RS34175 and (SEEE0116_RS40160 or WP_000072047.1) and unknown gene and (WP_000918865.1 or SEEE0116_RS46115) and unknown gene and SEEE0116_RS30360 and SEEE0116_RS40170 and (SEEE0116_RS33955 or SEEE0116_RS35715) and SEEE0116_RS34820 and unknown gene and SEEE0116_RS31520 and (WP_001281271.1 or SEEE0116_RS25505) and SEEE0116_RS27760 and unknown genes

3. Protein biosynthesis
   -> Protein biosynthesis  (cytosol)
   Genes: unknown gene and SEEE0116_RS38745 and SEEE0116_RS42430 and SEEE0116_RS39450 and SEEE0116_RS30285 and SEEE0116_RS38760 and (SEEE0116_RS36870 or SEEE0116_RS41560) and SEEE0116_RS38790 and SEEE0116_RS38835 and SEEE0116_RS25635 and SEEE0116_RS39460 and SEEE0116_RS38730 and SEEE0116_RS38930 and SEEE0116_RS45270 and SEEE0116_RS34810 and SEEE0116_RS27710 and SEEE0116_RS46760 and SEEE0116_RS41395 and SEEE0116_RS38765 and SEEE0116_RS38450 and SEEE0116_RS38755 and SEEE0116_RS38830 and SEEE0116_RS33125 and SEEE0116_RS46560 and SEEE0116_RS30385 and SEEE0116_RS38840 and SEEE0116_RS28660 and unknown gene and SEEE0116_RS41400 and SEEE0116_RS33140 and (SEEE0116_RS38675 or WP_001285173.1) and SEEE0116_RS37530 and SEEE0116_RS38780 and SEEE0116_RS28620 and SEEE0116_RS38445 and SEEE0116_RS42905 and SEEE0116_RS37700 and SEEE0116_RS38750 and SEEE0116_RS32540 and SEEE0116_RS40540 and SEEE0116_RS37515 and SEEE0116_RS36375 and SEEE0116_RS39465 and SEEE0116_RS29460 and SEEE0116_RS40550 and SEEE0116_RS36365 and unknown gene and SEEE0116_RS43080 and SEEE0116_RS38725 and SEEE0116_RS46765 and SEEE0116_RS40545 and SEEE0116_RS38720 and SEEE0116_RS38805 and SEEE0116_RS38815 and SEEE0116_RS46555 and SEEE0116_RS38785 and SEEE0116_RS38710 and SEEE0116_RS42435 and SEEE0116_RS0124380 and SEEE0116_RS38845 and (SEEE0116_RS31445 or SEEE0116_RS0124430) and SEEE0116_RS38810 and SEEE0116_RS38770 and SEEE0116_RS46110 and SEEE0116_RS38820 and SEEE0116_RS46450 and unknown gene and SEEE0116_RS38800 and SEEE0116_RS38775 and SEEE0116_RS36685 and SEEE0116_RS39455 and unknown gene and SEEE0116_RS38825 and SEEE0116_RS38795 and SEEE0116_RS35320 and SEEE0116_RS36380 and (SEEE0116_RS31450 or SEEE0116_RS38735)

4. RNA transcription
   -> RNA transcription  (cytosol)
   Genes: SEEE0116_RS25920 and unknown gene and (WP_001120159.1 or SEEE0116_RS46120) and SEEE0116_RS38715 and (SEEE0116_RS40180 or WP_000239725.1) and SEEE0116_RS29255 and (WP_001031038.1 or SEEE0116_RS46470) and SEEE0116_RS46085 and unknown gene and SEEE0116_RS40535 and unknown genes and SEEE0116_RS33135

Boundary reactions, cytosol, leaves the system: 4-Hydroxy-benzyl alcohol; 5-deoxyribose; 5-Methylthio-D-ribose; S-Adenosyl-4-methylthio-2-oxobutanoate; Hydroquinone; Sodium; Biotin; 5-Deoxyadenosine; [ThiS protein].

Boundary reactions, cytosol, both ways: 4,5-dihydroxy-2,3-pentanedione; Produced biomass; Peptidoglycan polymer (n-1 subunits); 5,6-Dimethylbenzimidazole; Sulfur; Thiocarboxy-[ThiS protein].

Boundary reactions, extracellular space, both ways: (S)-propane-1,2-diol; 1,5-Diaminopentane; 2-Dehydro-3-deoxy-D-gluconate; 2-Demethylmenaquinone 8; (3,4-dihydroxyphenyl)acetate; L-dopa; 3-Hydroxyphenylacetate; 4-Aminobutanoate; (4-hydroxyphenyl)acetaldehyde; 5-Aminosalicylic Acid (Mesalamine); 5-Fluorouracil; 7-Aminoclonazepam; chenodeoxycholate; Acetate; N-Acetyl-5-Aminosalicylic Acid; Acetaldehyde; N-acetyl-D-glucosamine; N-Acetylisoniazid; N-acetylneuraminate; Adenine; Adenosylcobalamin; 2-Oxoglutarate; D-alanine; L-alanine; L-alanyl-L-aspartate; L-alanyl-L-glutamine; L-alanyl-L-glutamate; L-alanylglycine; L-alanyl-L-histidine; L-alanyl-L-leucine; L-alanyl-L-threonine; Allantoin; 7-Amino Nitrozepam; D-Arabinose; L-arabinose; Arabinotriose; Arbutin; L-arginine; L-aspartate; (R)-3-hydroxybutyrate; benzoate; Benzamide; calcium(2+); Cob(I)alamin; Cob(II)alamin; Cadmium; L-cysteinylglycine; Chloramphenicol; Cholate; Citrate; Chloride; Carbon dioxide; Co2+; L-Carnitine; cytosine; crotonobetaine; Cu2+; L-cysteine; Clonazepam; deoxycholic acid; Gemcitabine; 2,2-Difluorodeoxyuridine; glycochenodeoxycholate; Dimethyl sulfide; Dimethyl sulfoxide; Dopamine; 2-deoxy-D-ribose; Ethanolamine; Ethanol; 5-Fluorocytosine; Fe2+; Fe3+; Ferrichrome; Formate; D-Fructose; L-Fucose 1-phosphate; L-fucose; Fumarate; D-Glucose 6-phosphate; D-Galactose; D-Galactarate; D-Galactonate; galactitol; D-Galacturonate; D-Glucosamine; gamma-butyrobetaine; glycolaldehyde; glycocholate; D-glucose; D-gluconate; D-glucarate(2-); D-glucuronate; L-glutamine; L-glutamate; Glycine; Glycyl-L-asparagine; Glycyl-L-aspartate; glycine betaine; Glycerol; Glycerol 3-phosphate; Gly-Cys; Glycyl-L-glutamine; Glycyl-L-glutamate; Glycylleucine; Glycyl-L-methionine; Glycylphenylalanine; Glycylproline; Glycyl-L-tyrosine; proton; Water; Hydrogen sulfide; Hexadecanoate (n-C16:0); Hg2+; L-histidine; Hypoxanthine; L-Idonate; L-isoleucine; Isoniazid; potassium; D-lactate; L-lactate; L-leucine; L-lysine; L-malate; Maltose; Maltohexaose; maltotriose; D-Mannose; D-Mannose 6-phosphate; mannotriose (beta-1,4); Melibiose; methanol; D-Methionine; L-methionine; L-methionyl-L-alanine; L-methionine-R-sulfoxide; L-Methionine Sulfoxide; magnesium; Mn2+; D-Mannitol; Menaquinone 8; Sodium; Nitrosochloramphenicol; Ammonium; nickel; NMN; Nitrite; Nitrate; Nitrazepam, Benzalin, Neozepam; O2.

Boundary reactions, extracellular space, both ways: Oxaloacetate; octadecanoate (n-C18:0); Ornithine; oxalate(2-); Lead; p-Cresol; L-phenylalanine; Protoheme; hydrogenphosphate; Pimelate; (R)-Pantothenate; Propionate; Diphosphate; Phenylpropanoate; L-proline; Putrescine; Pyruvate; D-ribose; L-Rhamnose; Salicin; D-glucitol; selenate; selenite; D-serine; L-serine; Siroheme; sulfate; Spermidine; Succinate; Sucrose; Taurine; taurocholate; taurochenodeoxycholate; Taurodeoxycholic acid; Thiamin; L-threonine; trimethylamine; Trimethylamine N-oxide; Trehalose; L-tryptophan; thiosulfate(2-); tetradecanoate (n-C14:0); L-tyrosine; uracil; L-valine; Xanthine; xanthosine; aldehydo-D-xylose; Zinc.

Subsystem: Exchange/demand reaction